modelCM (egreen18/LrGG_GEM): Cysteine Metabolism
Organism: an organism or community that the file does not name
13 reactions and 10 genes.
The model file names no subsystems; reactions are grouped by the subsystem or pathway that their identifiers have in BiGG, VMH, KEGG or MetaCyc, so a group may be only a fragment of its pathway.

- H2O + Cys-Gly => L-Cysteine + Glycine in the cytosol. Alanyl aminopeptidase (cys-gly) (EC 3.4.13.18), encoded by LGG_RS02630 or LGG_RS06245. BioCyc: META:RXN-6622
BioPath Reaction: RXN00091
MetaNetX (MNX) Equation: MNXR718
RHEA: 28783;28784;28785;28786
KEGG Reaction: R00899
- O-Acetyl-L-serine + Thiosulfate + Reduced thioredoxin <=> H+ + Sulfite + L-Cysteine + Acetate + Oxidized thioredoxin in the cytosol. Cysteine synthase  Thiosulfate (EC 2.5.1.47, 2.5.1.49, 4.2.99.8), encoded by LGG_RS02690.
- H2O + L-Cysteine => Ammonium + Pyruvate + Hydrogen sulfide in the cytosol. Cysteine Desulfhydrase (EC 4.4.1.8), encoded by LGG_RS02710. MetaNetX (MNX) Equation: MNXR82085
- O-Acetyl-L-serine + Hydrogen sulfide => H+ + L-Cysteine + Acetate in the cytosol. Cysteine synthase (EC 2.5.1.65), encoded by LGG_RS02690. BioCyc: META:ACSERLY-RXN
BioPath Reaction: RXN00245
MetaNetX (MNX) Equation: MNXR30965
KEGG Reaction: R00897
RHEA: 14829;14830;14831;14832
UniPathway Reaction: UCR00897;UER00200
- L-Cysteine => L-Alanine + Sulfur in the cytosol. Cysteine desulfurase, encoded by LGG_RS06245. MetaNetX (MNX) Equation: MNXR82086
- O-Acetyl-L-serine + Hydrogen sulfide => H+ + L-Cysteine + Acetate in the cytosol. Cysteine synthase (EC 2.5.1.47, 2.5.1.65), encoded by LGG_RS02690.
- 3 H2O + 3 NADP+ + Hydrogen sulfide <=> 5 H+ + 3 NADPH + Sulfite in the cytosol. Sulfite reductase  NADPH2 (EC 1.8.1.2), encoded by LGG_RS05050. BioCyc: META:SULFITE-REDUCT-RXN
BioPath Reaction: RXN00531
MetaNetX (MNX) Equation: MNXR84247
KEGG Reaction: R00858
RHEA: 13801;13802;13803;13804
UniPathway Reaction: UCR00858;UER00207
- ATP + H2O + GTP + Sulfate => Phosphate + Diphosphate + GDP + Adenosine 5'-phosphosulfate in the cytosol. Sulfate adenyltransferase (EC 2.7.7.4), encoded by lcl_NC_013198_1_prot_WP_005685646_1_1304 or lcl_NC_013198_1_prot_WP_005692094_1_2430. MetaNetX (MNX) Equation: MNXR69878
- ATP + Adenosine 5'-phosphosulfate => ADP + H+ + 3'-Phosphoadenylyl sulfate in the cytosol. Adenylyl-sulfate kinase (EC 2.7.1.25), encoded by LGG_RS09880. BioCyc: META:ADENYLYLSULFKIN-RXN
BioPath Reaction: RXN01225
MetaNetX (MNX) Equation: MNXR513
KEGG Reaction: R00509
RHEA: 24152;24153;24154;24155
UniPathway Reaction: UCR00509;UER00205
- 3'-Phosphoadenylyl sulfate + Reduced thioredoxin => 2 H+ + Adenosine 3',5'-bisphosphate + Sulfite + Oxidized thioredoxin in the cytosol. Phosphoadenylyl-sulfate reductase (thioredoxin) (EC 1.8.4.8), encoded by lcl_NC_013198_1_prot_WP_005688226_1_306. BioCyc: META:1.8.4.8-RXN
KEGG Reaction: R02021
UniPathway Reaction: UCR02021;UER00206
MetaNetX (MNX) Equation: MNXR83571
- H2O + Adenosine 3',5'-bisphosphate => Phosphate + AMP in the cytosol. 3',5'-bisphosphate nucleotidase (EC 3.1.3.7), no gene assigned. RHEA: 10040;10041;10042;10043
BioCyc: META:325-BISPHOSPHATE-NUCLEOTIDASE-RXN
MetaNetX (MNX) Equation: MNXR965
KEGG Reaction: R00188
- Acetyl-CoA + L-Serine <=> CoA + O-Acetyl-L-serine in the cytosol. Serine O-acetyltransferase (EC 2.3.1.30), encoded by lcl_NC_013198_1_prot_WP_005685914_1_1463. BioCyc: META:SERINE-O-ACETTRAN-RXN
BioPath Reaction: RXN01325
MetaNetX (MNX) Equation: MNXR4808
KEGG Reaction: R00586
RHEA: 24560;24561;24562;24563
UniPathway Reaction: UCR00586;UER00199
- O-Acetyl-L-serine + Thiosulfate => Acetate + S-Sulfo-L-cysteine in the cytosol. O-acetyl-L-serine sulfhydrylase (EC 2.5.1.47), encoded by LGG_RS02690. RHEA: 30891;30892;30893;30894
BioCyc: META:SULFOCYS-RXN
MetaNetX (MNX) Equation: MNXR1354
KEGG Reaction: R03132

Genes: LGG_RS09880, LGG_RS02690, LGG_RS02630, LGG_RS06245, LGG_RS02710, lcl_NC_013198_1_prot_WP_005688226_1_306, lcl_NC_013198_1_prot_WP_005685646_1_1304, lcl_NC_013198_1_prot_WP_005692094_1_2430, lcl_NC_013198_1_prot_WP_005685914_1_1463, LGG_RS05050